AGORA2 Klebsiella pneumoniae NTUH K2044: N-glycan degradation
Organism: Klebsiella pneumoniae NTUH K2044
8 reactions and 16 genes.
Reactions are grouped by the subsystem they have in other AGORA2 strains.

1. alpha-L-fucoside fucohydrolase
   alpha-L-Fucoside + Water ⇌ L-fucose + alcohol  (cytoplasm)
   Genes: WP_004183017.1

2. CMP-N-acetylneuraminate:alpha-N-acetylneuraminyl-2,3-beta-D-galactoside alpha-2,8-N-acetylneuraminyltransferase
   CMP-N-acetyl-beta-neuraminate(2-) + alpha-N-acetylneuraminosyl-(2->3)-beta-D-galactosyl-(1->4)-beta-D-glucosylceramide(1-) ⇌ CMP + GD3 + proton  (cytoplasm)
   Genes: KP1_RS05880 or WP_004144656.1

3. CMP-N-acetylneuraminate:alpha-N-acetylneuraminyl-2,3-beta-D-galactoside alpha-2,8-N-acetylneuraminyltransferase
   alpha-N-Acetylneuraminyl-2,3-beta-D-galactosyl-R + CMP-N-acetyl-beta-neuraminate(2-) ⇌ alpha-N-Acetylneuraminyl-2,8-alpha-N-acetylneuraminyl-2,3-beta-D- galactosyl-R + CMP + proton  (cytoplasm)
   Genes: WP_004144656.1 or KP1_RS05880

4. Acylneuraminyl hydrolase
   N-acetylneuraminate + GT1b ⇌ GQ1 + Water  (cytoplasm)
   Genes: KP1_RS19675 or KP1_RS20255 or WP_015875047.1 or WP_015875138.1 or KP1_RS21115 or WP_041937793.1 or KP1_RS14155

5. Acylneuraminyl hydrolase
   N-acetylneuraminate + D-galactosyl-N-acylsphingosine + proton ⇌ N-Acetylneuraminyl-Galactosylceramide + Water  (cytoplasm)
   Genes: KP1_RS19675 or KP1_RS20255 or WP_015875047.1 or WP_015875138.1 or KP1_RS21115 or KP1_RS14155 or WP_041937793.1

6. beta-L-galactose-1-phosphate phosphohydrolase
   D-galactopyranose 1-phosphate + Water ⇌ L-Galactose + hydrogenphosphate  (cytoplasm)
   Genes: WP_002911505.1

7. D-Galactosyl-N-acetyl-D-galactosaminyl-(N-acetylneuraminyl)-D- galactosyl-D-glucosylceramide galactohydrolase
   ganglioside GM1 + Water ⇌ N-Acetyl-D-galactosaminyl-1,4-beta-N-acetylneuraminyl-2,3-alpha-D- galactosyl-1,4-beta-D-glucosylceramide + D-Galactose  (cytoplasm)
   Genes: WP_004177241.1 or KP1_RS12320 or KP1_RS06175

8. UDP-alpha-D-galactose:D-galactosyl-(1->4)-beta-D-glucosyl-R 3-beta-galactosyltransferase
   D-Galactosyl-1,4-beta-D-glucosyl-R + UDP-D-galactose(2-) ⇌ D-Galactosyl-1,3-beta-D-galactosyl-1,4-beta-D-glucosyl-R + proton + UDP  (cytoplasm)
   Genes: KP1_RS04955 or WP_002889374.1

Genes: WP_004183017.1, KP1_RS05880, WP_004144656.1, KP1_RS19675, KP1_RS20255, WP_015875047.1, WP_015875138.1, KP1_RS21115, WP_041937793.1, KP1_RS14155, WP_002911505.1, WP_004177241.1, KP1_RS12320, KP1_RS06175, KP1_RS04955, WP_002889374.1